1496.3068.PATRIC.KEGGprot.bhi (csbl/cdifficile_diet_interactions): Nitrogen metabolism
Organism: an organism or community that the file does not name
7 reactions and 19 genes.
The model file names no subsystems; reactions are grouped by the subsystem or pathway that their identifiers have in BiGG, VMH, KEGG or MetaCyc, so a group may be only a fragment of its pathway.
Gene identifiers with a prefix, such as amij:EQM06_11510, appear to be sequence matches in KEGG and can belong to other species.

- Ethylnitronate + FMNH2 + O2 + H+ ⇌ FMN + Acetaldehyde + Nitrite + H2O in the cytosol. ethylnitronate:oxygen 2-oxidoreductase (nitrite-forming) (EC 1.13.12.16), encoded by amij:EQM06_11510 or pdc:CDIF630_02349.
- 7 H+ + Nitrite + 6 Reducedferredoxin ⇌ 2 H2O + NH3 + 6 Oxidizedferredoxin in the cytosol. Ferredoxin--Nitrite Reductase (EC 1.7.7.1), encoded by cdf:CD630_24310.
- N2 + 16 H2O + 16 ATP + 8 Reducedferredoxin ⇌ H2 + 16 ADP + 16 Phosphate + 2 NH3 + 6 H+ + 8 Oxidizedferredoxin in the cytosol. reduced ferredoxin:dinitrogen oxidoreductase (ATP-hydrolysing) (EC 1.18.6.1), encoded by mzi:HWN40_01995 or metf:CFE53_03355 or mig:Metig_1419.
- 3 NADH + 4 H+ + Nitrite → NH4OH + H2O + 3 NAD in the cytosol. ammonium-hydroxide:NADP+ oxidoreductase (EC 1.7.1.4), encoded by ctc:CTC_02521 or cbj:H04402_01403 or fva:FV113G1_06790 or cad:Curi_c17840.
- R-CN + 2 H2O ⇌ Carboxylic acid + NH3 in the cytosol. Nitrile aminohydrolase (EC 3.5.5.1, 3.5.5.2, 3.5.5.5), encoded by lrs:PX52LOC_04805 or cdf:CD630_28420.
- Carbamate + ATP ⇌ ADP + Carbamoylphosphate in the cytosol. ATP:carbamate phosphotransferase (EC 2.7.2.2), encoded by cdf:CD630_35880 or cdc:CD196_3382 or cdf:CD630_35910 or cdf:CD630_35890 or ctc:CTC_01706 or haxi:HAALTHF_04080n.
- Hydroxylamine + NADH + 2 H+ → H2O + NAD + NH3 in the cytosol. Hydroxylamine Reductase (Nadh) (EC 1.7.1.10, 1.7.99.1), encoded by cdf:CD630_21680.

Genes: amij:EQM06_11510, pdc:CDIF630_02349, lrs:PX52LOC_04805, cdf:CD630_28420, cdf:CD630_35880, cdc:CD196_3382, cdf:CD630_35910, cdf:CD630_35890, ctc:CTC_01706, haxi:HAALTHF_04080n, mzi:HWN40_01995, metf:CFE53_03355, mig:Metig_1419, cdf:CD630_24310, ctc:CTC_02521, cbj:H04402_01403, fva:FV113G1_06790, cad:Curi_c17840, cdf:CD630_21680